A KEGG organism pathway
Organism: Brakhagea aquatica SH501
Derived from the reference map by orthology, which does not show that the pathway is active here.
Only part of this genome's gene assignments is listed here.

## Reactions
Acetyl phosphate <=> Acetyl-CoA. Acetyl-CoA + Orthophosphate <=> CoA + Acetyl phosphate (R00230, EC 2.3.1.8). Catalysed by putative phosphotransacetylase: pduL (SH501x_004943).
D-Glucono-1,5-lactone => D-Gluconic acid. D-Glucono-1,5-lactone + H2O <=> D-Gluconic acid (R01519, EC 3.1.1.17). Catalysed by gluconolactonase: SH501x_001821.

This pathway is Carbon metabolism - Brakhagea aquatica SH501.
KEGG pathway baqt01200
Class: Pathway map

Carbon metabolism is the most basic aspect of life. This map presents an overall view of central carbon metabolism, where the number of carbons is shown for each compound denoted by a circle, excluding a cofactor (CoA, CoM, THF, or THMPT) that is replaced by an asterisk. The map contains carbon utilization pathways of glycolysis (map00010), pentose phosphate pathway (map00030), and citrate cycle (map00020), and six known carbon fixation pathways (map00710 and map00720) as well as some pathways of methane metabolism (map00680). The six carbon fixation pathways are: (1) reductive pentose phosphate cycle (Calvin cycle) in plants and cyanobacteria that perform oxygenic photosynthesis, (2) reductive citrate cycle in photosynthetic green sulfur bacteria and some chemolithoautotrophs, (3) 3-hydroxypropionate bi-cycle in photosynthetic green nonsulfur bacteria, two variants of 4-hydroxybutyrate pathways in Crenarchaeota called (4) hydroxypropionate-hydroxybutyrate cycle and (5) dicarboxylate-hydroxybutyrate cycle, and (6) reductive acetyl-CoA pathway in methanogenic bacteria.
